Arginine and Proline Metabolism in Lactiplantibacillus plantarum WCFS1
Subsystem of Model Exported from COBRA Toolbox (saranicolesousa/Project), a genome-scale metabolic model of Lactiplantibacillus plantarum WCFS1. It holds 4 reactions and 4 genes.
The model file names no subsystems; reactions are grouped by the subsystem or pathway that their identifiers have in BiGG, VMH, KEGG or MetaCyc, so a group may be only a fragment of its pathway.

- N2 Acetyl L ornithine + H2O → Acetate + L Ornithine in the cytosol. acetylornithine deacetylase (EC 3.5.1.14, 3.5.1.16), encoded by COBRAProtein115 [lp_0488]. KEGG R00669; MetaNetX MNXR95377.
- Carbamoyl phosphate + L Ornithine ⇌ L Citrulline + H + Phosphate in the cytosol. ornithine carbamoyltransferase (EC 2.1.3.3), encoded by COBRAProtein251 [lp_0532]. KEGG R01398; MetaNetX MNXR102137.
- L Arginine + ATP + tRNA Arg → AMP + L Arginyl tRNA Arg + H + Diphosphate in the cytosol. Arginyl tRNA synthetase, encoded by COBRAProtein204 [lp_1391].
- 5 Methylthioadenosine + H2O → 5 Methylthio D ribose + Adenine in the cytosol. methylthioadenosine nucleosidase (EC 3.2.2.16, 3.2.2.9), encoded by COBRAProtein566 [lp_2181]. KEGG R01401; MetaNetX MNXR101744.

Genes: COBRAProtein115, COBRAProtein251, COBRAProtein204, COBRAProtein566